AGORA2 Pseudomonas fluorescens Q2 87: Ascorbate and aldarate metabolism
Organism: Pseudomonas fluorescens Q2 87
6 reactions and 5 genes.
Reactions are grouped by the subsystem they have in other AGORA2 strains.

1. L-Arabinono-1,4-lactone lactonohydrolase, EC 3.1.1.15
   L-Arabinono-1,4-lactone + Water ⇌ L-Arabinonate + proton  (cytoplasm)
   Genes: PFLQ2_RS20005
   MetaNetX MNXR6260

2. L-Arabinonate hydro-lyase, EC 4.2.1.25
   L-Arabinonate ⇌ 2-Dehydro-3-deoxy-L-pentonate + Water  (cytoplasm)
   Genes: PFLQ2_RS16805
   MetaNetX MNXR7632

3. galactarate dehydratase, EC 4.2.1.42
   D-Galactarate → 5-Dehydro-4-deoxy-D-glucarate + Water  (cytoplasm)
   Genes: PFLQ2_RS23690
   MetaNetX MNXR2498

4. 5-Dehydro-4-deoxy-D-glucarate hydro-lyase (decarboxylating), irreversible
   5-Dehydro-4-deoxy-D-glucarate + proton → 2,5-Dioxopentanoate + Carbon dioxide + Water  (cytoplasm)
   Genes: PFLQ2_RS23705

5. glucarate dehydratase, EC 4.2.1.40
   D-glucarate(2-) → 5-Dehydro-4-deoxy-D-glucarate + Water  (cytoplasm)
   Genes: PFLQ2_RS10980
   MetaNetX MNXR2675

6. D-glucarate hydro-lyase, EC 4.2.1.40
   D-glucarate(2-) → 2-Dehydro-3-deoxy-D-glucarate + Water  (cytoplasm)
   Genes: PFLQ2_RS10980
   MetaNetX MNXR17798